Transport, ER membrane to mitochondrial membrane in Yarrowia lipolytica
Subsystem of Genome-scale model of Yarrowia lipolytica W29 (yhong075-sketch/iyali26_gem), a genome-scale metabolic model of Yarrowia lipolytica. It holds 4 reactions.

1. phosphatidate transport, ER membrane-mitochondrial membrane (R1791)
   phosphatidate [endosomal membrane] <-> phosphatidate [mitochondrial membrane]

2. phosphatidyl-L-serine transport, ER membrane-mitochondrial membrane (R1792)
   phosphatidyl-L-serine [endosomal membrane] <-> phosphatidyl-L-serine [mitochondrial membrane]

3. phosphatidylethanolamine transport, mitochondrial membrane-ER membrane (R1793)
   phosphatidylethanolamine [mitochondrial membrane] <-> phosphatidylethanolamine [endosomal membrane]

4. phosphatidylcholine transport, ER membrane-mitochondrial membrane (R1794)
   phosphatidylcholine [endosomal membrane] <-> phosphatidylcholine [mitochondrial membrane]